Path2Models BMID000000141257: Phenylalanine, tyrosine and tryptophan biosynthesis
Organism: Bacillus thuringiensis (strain BMB171)
31 reactions and 44 genes.
The model assigns no subsystems; reactions are grouped by the KEGG pathway of their KEGG reaction, so a group may be only a fragment of its pathway. Arrows are two-way because the pipeline did not curate directions.

reaction | equation | compartment | EC | gene rule | PMID
MNXR5139_i: L-serine hydro-lyase [adding 1-C-(indol-3-yl)glycerol 3-phosphate; L-tryptophan and glyceraldehyde-3-phosphate-forming] | H2O + D-glyceraldehyde 3-phosphate + L-tryptophan zwitterion <-> L-serine + (1S,2R)-1-C-(indol-3-yl)glycerol 3-phosphate(2-) | intracellular | 4.2.1.20 | BMB171_C1097 or BMB171_C1098 or MetaCyc_GJBQ_1209_MONOMER | -
MNXR5141_i: (1S,2R)-1-C-(indol-3-yl)glycerol 3-phosphate D-glyceraldehyde-3-phosphate-lyase | indole + D-glyceraldehyde 3-phosphate <-> (1S,2R)-1-C-(indol-3-yl)glycerol 3-phosphate(2-) | intracellular | 4.1.2.8, 4.2.1.20 | BMB171_C1098 or MetaCyc_GJBQ_1209_MONOMER or MetaCyc_GJBQ_1210_MONOMER | -
MNXR3091_i: 1-(2-Carboxyphenylamino)-1-deoxy-D-ribulose-5-phosphate carboxy-lyase(cyclizing) | H(+) + 1-(2-carboxylatophenylamino)-1-deoxy-D-ribulose 5-phosphate(3-) <-> CO(2) + H2O + (1S,2R)-1-C-(indol-3-yl)glycerol 3-phosphate(2-) | intracellular | 4.1.1.48 | BMB171_C1095 or MetaCyc_GJBQ_1207_MONOMER | -
MNXR4404_i: prephenate hydro-lyase (decarboxylating; phenylpyruvate-forming) | H(+) + prephenate <-> CO(2) + H2O + keto-phenylpyruvate | intracellular | 1.3.1.12, 4.2.1.51, 4.2.1.91 | BMB171_C4096 or MetaCyc_GJBQ_4213_MONOMER | -
MNXR8552_i: L-arogenate hydro-lyase (decarboxylating; L-phenylalanine-forming) | H(+) + L-arogenate(1-) <-> CO(2) + H2O + L-phenylalanine | intracellular | 4.2.1.51, 4.2.1.91 | BMB171_C4096 | -
MNXR4402_i: Prephenate:NAD+ oxidoreductase(decarboxylating) | prephenate + NAD(+) <-> NADH(2-) + CO(2) + 3-(4-hydroxyphenyl)pyruvate | intracellular | 1.3.1.12, 1.3.1.43, 1.3.1.52 | BMB171_C2646 or MetaCyc_GJBQ_2761_MONOMER | -
MNXR32524_i: L-tyrosine:2-oxoglutarate aminotransferase | 2-oxoglutarate + L-tyrosine zwitterion <-> 3-(4-hydroxyphenyl)pyruvate + L-glutamate | intracellular | 2.6.1.1, 2.6.1.5, 2.6.1.57, 2.6.1.9 | BMB171_C1377 or BMB171_C1351 or BMB171_C2647 | -
MNXR4403_i: Prephenate:NADP+ oxidoreductase(decarboxylating) | CO(2) + 3-(4-hydroxyphenyl)pyruvate + NADPH <-> NADP(+) + prephenate | intracellular | 1.3.1.13, 1.3.1.43 | BMB171_C2646 or MetaCyc_GJBQ_2761_MONOMER | -
MNXR55917_i: Shikimate:NADP+ 3-oxidoreductase | H(+) + NADPH + 3-Dehydroshikimate <-> NADP(+) + shikimate | intracellular | 1.1.1.25, 1.1.1.282 | BMB171_C3998 or MetaCyc_GJBQ_4115_MONOMER | -
MNXR4842_i: ATP:shikimate 3-phosphotransferase | H(+) + 3-phosphoshikimate + ADP <-> ATP + shikimate | intracellular | 2.7.1.71 | BMB171_C3902 or MetaCyc_GJBQ_4018_MONOMER | -
MNXR59365_i: Shikimate:pyrroloquinoline-quinone 3-oxidoreductase | 3-Dehydroshikimate + pyrroloquinoline quinol(3-) <-> pyrroloquinoline quinone + shikimate | intracellular | 1.1.5.8, 1.1.99.25 | BMB171_C3998 | -
MNXR56274_i: shikimate:NAD+ 3-oxidoreductase | H(+) + NADH(2-) + 3-Dehydroshikimate <-> shikimate + NAD(+) | intracellular | 1.1.1.-, 1.1.1.25, 1.1.1.282 | BMB171_C3998 | -
MNXR7121_i: L-phenylalanine:NAD+ oxidoreductase (deaminating) | H2O + NAD(+) + L-phenylalanine <-> H(+) + NADH(2-) + NH4(+) + keto-phenylpyruvate | intracellular | 1.4.1.20, 1.4.1.9 | BMB171_C1351 or BMB171_C1377 or BMB171_C2647 | -
MNXR729_i: chorismate pyruvate-lyase (amino-accepting; anthranilate-forming) | H(+) + anthranilate + H2O + pyruvate <-> NH4(+) + chorismate(2-) | intracellular | 4.1.3.27 | BMB171_C1092 or BMB171_C1093 | -
MNXR1160_i: 5-O-(1-Carboxyvinyl)-3-phosphoshikimate phosphate-lyase (chorismate-forming) | chorismate(2-) + phosphate <-> 5-O-(1-carboxylatovinyl)-3-phosphonatoshikimate | intracellular | 4.2.3.5 | BMB171_C1349 or BMB171_C2648 or MetaCyc_GJBQ_1462_MONOMER or MetaCyc_GJBQ_2763_MONOMER | -
MNXR4464_i: Phosphoenolpyruvate:3-phosphoshikimate 5-O-(1-carboxyvinyl)-transferase | 3-phosphoshikimate + phosphoenolpyruvate <-> 5-O-(1-carboxylatovinyl)-3-phosphonatoshikimate + phosphate | intracellular | 2.5.1.19 | BMB171_C2645 or MetaCyc_GJBQ_2760_MONOMER | -
MNXR32743_i: Chorismate pyruvate-lyase (amino-accepting) | H(+) + anthranilate + pyruvate + L-glutamate <-> chorismate(2-) + L-glutamine zwitterion | intracellular | 4.1.3.27 | BMB171_C1092 or BMB171_C1093 or MetaCyc_GJBQ_1204_MONOMER | -
MNXR1159_i: Chorismate pyruvatemutase | chorismate(2-) <-> prephenate | intracellular | 5.4.99.5 | BMB171_C2649 or BMB171_C4315 or MetaCyc_GJBQ_2764_MONOMER or MetaCyc_GJBQ_4434_MONOMER | -
MNXR10200_i: L-Phenylalanine:oxygen oxidoreductase (deaminating) | H2O + dioxygen + L-phenylalanine <-> NH4(+) + keto-phenylpyruvate + hydrogen peroxide | intracellular | 1.4.3.2 | BMB171_C1351 or BMB171_C1377 or BMB171_C2647 | -
MNXR14134_i: L-Tyrosine:oxygen oxidoreductase (deaminating) | H(+) + H2O + dioxygen + L-tyrosine zwitterion <-> H(+) + NH4(+) + 3-(4-hydroxyphenyl)pyruvate + hydrogen peroxide | intracellular | 1.4.3.2 | BMB171_C1351 or BMB171_C1377 or BMB171_C2647 | -
MNXR18726_i: L-tyrosine:pyruvate aminotransferase | pyruvate + L-tyrosine zwitterion <-> 3-(4-hydroxyphenyl)pyruvate + L-alanine zwitterion | intracellular | 2.6.1.58 | BMB171_C1351 or BMB171_C1377 or BMB171_C2647 | -
MNXR8072_i: L-phenylalanine:pyruvate aminotransferase | pyruvate + L-phenylalanine <-> keto-phenylpyruvate + L-alanine zwitterion | intracellular | 2.6.1.58 | BMB171_C1351 or BMB171_C1377 or BMB171_C2647 | -
MNXR32168_i: L-Phenylalanine:2-oxoglutarate aminotransferase | 2-oxoglutarate + L-phenylalanine <-> keto-phenylpyruvate + L-glutamate | intracellular | 2.6.1.1, 2.6.1.24, 2.6.1.42, 2.6.1.5, 2.6.1.57, 2.6.1.58, 2.6.1.60, 2.6.1.7, 2.6.1.9 | BMB171_C1351 or BMB171_C2647 or BMB171_C1377 or MetaCyc_GJBQ_1490_MONOMER or MetaCyc_GJBQ_2717_MONOMER or MetaCyc_GJBQ_4665_MONOMER | -
MNXR4243_i: L-Phenylalanine,tetrahydrobiopterin:oxygen oxidoreductase (4-hydroxylating) | 5,6,7,8-tetrahydrobiopterin + dioxygen + L-phenylalanine <-> H2O + D-erythro-7,8-dihydrobiopterin + L-tyrosine zwitterion | intracellular | 1.14.16.1 | BMB171_C4020 | -
MNXR5140_i: L-serine hydro-lyase (adding indole; L-tryptophan-forming) | H2O + L-tryptophan zwitterion <-> indole + L-serine | intracellular | 4.2.1.122, 4.2.1.20 | BMB171_C1097 or BMB171_C1098 or MetaCyc_GJBQ_1209_MONOMER | -
MNXR1486_i: Phosphoenolpyruvate:D-erythrose-4-phosphate C-(1-carboxyvinyl)transferase (phosphate hydrolysing, 2-carboxy-2-oxoethyl-forming) | H2O + D-erythrose 4-phosphate(2-) + phosphoenolpyruvate <-> 7-phospho-2-dehydro-3-deoxy-D-arabino-heptonate + phosphate | intracellular | 2.5.1.54, 4.1.2.15 | BMB171_C2649 or BMB171_C4315 or MetaCyc_GJBQ_2764_MONOMER or MetaCyc_GJBQ_4434_MONOMER | -
MNXR1594_i: 2-Dehydro-3-deoxy-D-arabino-heptonate 7-phosphate phosphate-lyase (cyclyzing) | (-)-3-dehydroquinate + phosphate <-> 7-phospho-2-dehydro-3-deoxy-D-arabino-heptonate | intracellular | 4.2.3.4, 4.6.1.3 | BMB171_C1350 or MetaCyc_GJBQ_1463_MONOMER | -
MNXR55047_i: N-(5-Phospho-D-ribosyl)anthranilate:pyrophosphate phosphoribosyl-transferase | anthranilate + 5-phosphoribosyl diphosphate <-> diphosphate(3-) + N-(5-phosphonato-beta-D-ribosyl)anthranilate | intracellular | 2.4.2.18 | BMB171_C1094 or MetaCyc_GJBQ_1205_MONOMER or MetaCyc_GJBQ_1206_MONOMER | -
MNXR4422_i: N-(5-Phospho-beta-D-ribosyl)anthranilate ketol-isomerase | N-(5-phosphonato-beta-D-ribosyl)anthranilate <-> 1-(2-carboxylatophenylamino)-1-deoxy-D-ribulose 5-phosphate(3-) | intracellular | 5.3.1.24 | BMB171_C1096 or MetaCyc_GJBQ_1208_MONOMER | -
MNXR55233_i: 3-Dehydroquinate hydro-lyase | H2O + 3-Dehydroshikimate <-> (-)-3-dehydroquinate | intracellular | 4.2.1.10 | BMB171_C3857 or MetaCyc_GJBQ_3973_MONOMER | -
MNXR55234_i: 3-dehydroshikimate hydro-lyase | 3-Dehydroshikimate <-> H2O + 3,4-dihydroxybenzoate | intracellular | 4.2.1.118 | BMB171_C1770 | -

Genes: BMB171_C1097, BMB171_C1098, MetaCyc_GJBQ_1209_MONOMER, BMB171_C1377, BMB171_C1351, BMB171_C2647, MetaCyc_GJBQ_1490_MONOMER, MetaCyc_GJBQ_2717_MONOMER, MetaCyc_GJBQ_4665_MONOMER, BMB171_C4020, BMB171_C2649, BMB171_C4315, MetaCyc_GJBQ_2764_MONOMER, MetaCyc_GJBQ_4434_MONOMER, BMB171_C1349, BMB171_C2648, MetaCyc_GJBQ_1462_MONOMER, MetaCyc_GJBQ_2763_MONOMER, MetaCyc_GJBQ_1210_MONOMER, BMB171_C1095, MetaCyc_GJBQ_1207_MONOMER, BMB171_C1096, MetaCyc_GJBQ_1208_MONOMER, BMB171_C1094, MetaCyc_GJBQ_1205_MONOMER, MetaCyc_GJBQ_1206_MONOMER, BMB171_C1092, BMB171_C1093, MetaCyc_GJBQ_1204_MONOMER, BMB171_C4096, MetaCyc_GJBQ_4213_MONOMER, BMB171_C2646, MetaCyc_GJBQ_2761_MONOMER, BMB171_C2645, MetaCyc_GJBQ_2760_MONOMER, BMB171_C3902, MetaCyc_GJBQ_4018_MONOMER, BMB171_C3998, MetaCyc_GJBQ_4115_MONOMER, BMB171_C3857, MetaCyc_GJBQ_3973_MONOMER, BMB171_C1350, MetaCyc_GJBQ_1463_MONOMER, BMB171_C1770